Pathway: Purine metabolism - Burkholderia thailandensis H0587
KEGG pathway btz00230
Organism: Burkholderia thailandensis H0587 (Prokaryotes > Bacteria > Betaproteobacteria > Burkholderia)
Derived from the reference map by orthology, which does not show that the pathway is active here.
Class: Metabolism > Nucleotide metabolism

De novo purine biosynthesis, PRPP + glutamine => IMP (module M00048, complete in this genome):
Step 1: 5-Phospho-alpha-D-ribose 1-diphosphate + L-Glutamine => 5-Phosphoribosylamine. 5-Phosphoribosylamine + Diphosphate + L-Glutamate <=> L-Glutamine + 5-Phospho-alpha-D-ribose 1-diphosphate + H2O (R01072, EC 2.4.2.14). Catalysed by amidophosphoribosyltransferase: purF (BTL_3478).
Step 2: 5-Phosphoribosylamine => 5'-Phosphoribosylglycinamide. ATP + 5-Phosphoribosylamine + Glycine <=> ADP + Orthophosphate + 5'-Phosphoribosylglycinamide (R04144, EC 6.3.4.13). Catalysed by phosphoribosylamine---glycine ligase: purD (BTL_2626).
Step 3: 5'-Phosphoribosylglycinamide => 5'-Phosphoribosyl-N-formylglycinamide. 10-Formyltetrahydrofolate + 5'-Phosphoribosylglycinamide <=> Tetrahydrofolate + 5'-Phosphoribosyl-N-formylglycinamide (R04325, EC 2.1.2.2). Catalysed by phosphoribosylglycinamide formyltransferase 1: purN (BTL_2929). Alternatively: Formate + ATP + 5'-Phosphoribosylglycinamide <=> ADP + Orthophosphate + 5'-Phosphoribosyl-N-formylglycinamide (R06974, EC 6.3.1.21). Catalysed by phosphoribosylglycinamide formyltransferase 2: purT (BTL_2661).
Step 4: 5'-Phosphoribosyl-N-formylglycinamide => 2-(Formamido)-N1-(5'-phosphoribosyl)acetamidine. ATP + 5'-Phosphoribosyl-N-formylglycinamide + L-Glutamine + H2O <=> ADP + Orthophosphate + 2-(Formamido)-N1-(5'-phosphoribosyl)acetamidine + L-Glutamate (R04463, EC 6.3.5.3). Catalysed by phosphoribosylformylglycinamidine synthase: purL (BTL_1813).
Step 5: 2-(Formamido)-N1-(5'-phosphoribosyl)acetamidine => Aminoimidazole ribotide. ATP + 2-(Formamido)-N1-(5'-phosphoribosyl)acetamidine <=> ADP + Orthophosphate + Aminoimidazole ribotide (R04208, EC 6.3.3.1). Catalysed by phosphoribosylformylglycinamidine cyclo-ligase: purM (BTL_1008).
Step 6: Aminoimidazole ribotide => 5-Carboxyamino-1-(5-phospho-D-ribosyl)imidazole. ATP + Aminoimidazole ribotide + HCO3- <=> ADP + Orthophosphate + 5-Carboxyamino-1-(5-phospho-D-ribosyl)imidazole (R07404, EC 6.3.4.18). Catalysed by 5-(carboxyamino)imidazole ribonucleotide synthase: purK (BTL_3036).
Step 7: 5-Carboxyamino-1-(5-phospho-D-ribosyl)imidazole <=> 1-(5-Phospho-D-ribosyl)-5-amino-4-imidazolecarboxylate (R07405, EC 5.4.99.18). Catalysed by 5-(carboxyamino)imidazole ribonucleotide mutase: purE (BTL_3037).
Step 8: 1-(5-Phospho-D-ribosyl)-5-amino-4-imidazolecarboxylate <=> 1-(5'-Phosphoribosyl)-5-amino-4-(N-succinocarboxamide)-imidazole. ATP + 1-(5-Phospho-D-ribosyl)-5-amino-4-imidazolecarboxylate + L-Aspartate <=> ADP + Orthophosphate + 1-(5'-Phosphoribosyl)-5-amino-4-(N-succinocarboxamide)-imidazole (R04591, EC 6.3.2.6). Catalysed by phosphoribosylaminoimidazole-succinocarboxamide synthase: purC (BTL_3038).
Step 9: 1-(5'-Phosphoribosyl)-5-amino-4-(N-succinocarboxamide)-imidazole <=> 1-(5'-Phosphoribosyl)-5-amino-4-imidazolecarboxamide. 1-(5'-Phosphoribosyl)-5-amino-4-(N-succinocarboxamide)-imidazole <=> Fumarate + 1-(5'-Phosphoribosyl)-5-amino-4-imidazolecarboxamide (R04559, EC 4.3.2.2). Catalysed by adenylosuccinate lyase: purB (BTL_915).
Step 10: 1-(5'-Phosphoribosyl)-5-amino-4-imidazolecarboxamide => 1-(5'-Phosphoribosyl)-5-formamido-4-imidazolecarboxamide. 10-Formyltetrahydrofolate + 1-(5'-Phosphoribosyl)-5-amino-4-imidazolecarboxamide <=> Tetrahydrofolate + 1-(5'-Phosphoribosyl)-5-formamido-4-imidazolecarboxamide (R04560, EC 2.1.2.3). Catalysed by phosphoribosylaminoimidazolecarboxamide formyltransferase / IMP cyclohydrolase: purH (BTL_943).
Step 11: 1-(5'-Phosphoribosyl)-5-formamido-4-imidazolecarboxamide <=> IMP. IMP + H2O <=> 1-(5'-Phosphoribosyl)-5-formamido-4-imidazolecarboxamide (R01127, EC 3.5.4.10). Catalysed by phosphoribosylaminoimidazolecarboxamide formyltransferase / IMP cyclohydrolase: purH.

Adenine ribonucleotide degradation, AMP => Urate (module M00958, complete in this genome):
Step 1: AMP => IMP. Reaction R00181. No gene is listed for this step.
Step 2: IMP => Inosine. IMP + H2O <=> Inosine + Orthophosphate (R01126, EC 3.1.3.5). Catalysed by 5'/3'-nucleotidase: surE (BTL_1898).
Step 3: From the substrate of step 1: AMP => Adenosine. AMP + H2O <=> Adenosine + Orthophosphate (R00183, EC 3.1.3.5). Catalysed by 5'/3'-nucleotidase: surE.
Step 4: Adenosine => Inosine. Adenosine + H2O <=> Inosine + Ammonia (R01560, EC 3.5.4.4). Catalysed by purine-nucleoside/S-methyl-5'-thioadenosine phosphorylase / adenosine deaminase: BTL_1929.
Step 5: Inosine <=> Hypoxanthine. Inosine + Orthophosphate <=> Hypoxanthine + alpha-D-Ribose 1-phosphate (R01863, EC 2.4.2.1). Catalysed by purine-nucleoside/S-methyl-5'-thioadenosine phosphorylase / adenosine deaminase: BTL_1929.
Step 6: Hypoxanthine => Xanthine. Hypoxanthine + NAD+ + H2O <=> Xanthine + NADH + H+ (R01768, EC 1.17.1.4). Catalysed by xanthine dehydrogenase small subunit: xdhA (BTL_1101); xanthine dehydrogenase large subunit: xdhB (BTL_1102).
Step 7: Xanthine => Urate. Xanthine + NAD+ + H2O <=> Urate + NADH + H+ (R02103, EC 1.17.1.4). Catalysed by xanthine dehydrogenase small subunit: xdhA; xanthine dehydrogenase large subunit: xdhB.

Guanine ribonucleotide biosynthesis, IMP => GDP,GTP (module M00050, complete in this genome):
Step 1: IMP => Xanthosine 5'-phosphate. IMP + NAD+ + H2O <=> Xanthosine 5'-phosphate + NADH + H+ (R01130, EC 1.1.1.205). Catalysed by IMP dehydrogenase: guaB (BTL_1741).
Step 2: Xanthosine 5'-phosphate => GMP. ATP + Xanthosine 5'-phosphate + Ammonia <=> AMP + Diphosphate + GMP (R01230, EC 6.3.5.2). Catalysed by GMP synthase (glutamine-hydrolysing): guaA (BTL_1743), BTL_370. Alternatively: ATP + Xanthosine 5'-phosphate + L-Glutamine + H2O <=> AMP + Diphosphate + GMP + L-Glutamate (R01231, EC 6.3.5.2). Catalysed by GMP synthase (glutamine-hydrolysing): guaA, BTL_370.
Step 3: GMP <=> GDP. ATP + GMP <=> ADP + GDP (R00332, EC 2.7.4.8). Catalysed by guanylate kinase: gmk (BTL_1263).
Step 4: GDP <=> GTP. ATP + GDP <=> ADP + GTP (R00330, EC 2.7.4.6). Catalysed by nucleoside-diphosphate kinase: BTL_1906.

Adenine ribonucleotide biosynthesis, IMP => ADP,ATP (module M00049, complete in this genome):
Step 1: IMP => N6-(1,2-Dicarboxyethyl)-AMP. GTP + IMP + L-Aspartate <=> GDP + Orthophosphate + N6-(1,2-Dicarboxyethyl)-AMP (R01135, EC 6.3.4.4). Catalysed by adenylosuccinate synthase: purA (BTL_1920).
Step 2: N6-(1,2-Dicarboxyethyl)-AMP => AMP. N6-(1,2-Dicarboxyethyl)-AMP <=> Fumarate + AMP (R01083, EC 4.3.2.2). Catalysed by adenylosuccinate lyase: purB.
Step 3: AMP <=> ADP. ATP + AMP <=> 2 ADP (R00127, EC 2.7.4.3). Catalysed by adenylate kinase: adk (BTL_2963).
Step 4: ADP <=> ATP. ATP + NDP <=> ADP + Nucleoside triphosphate (R00331, EC 2.7.4.6). Catalysed by nucleoside-diphosphate kinase: BTL_1906.

Deoxyribonucleotide biosynthesis, ADP/GDP/CDP/UDP => dATP/dGTP/dCTP/dUTP (module M00053, complete in this genome):
Step 1: ADP => dADP. dADP + Thioredoxin disulfide + H2O <=> Thioredoxin + ADP (R02017, EC 1.17.4.1). Catalysed by ribonucleoside-diphosphate reductase alpha chain: BTL_4704, BTL_5066, BTL_851; ribonucleoside-diphosphate reductase beta chain: BTL_852.
Step 2: dADP <=> dATP. ATP + dADP <=> ADP + dATP (R01137, EC 2.7.4.6). Catalysed by nucleoside-diphosphate kinase: BTL_1906.
Step 3: New starting compound: GDP => dGDP. dGDP + Thioredoxin disulfide + H2O <=> GDP + Thioredoxin (R02019, EC 1.17.4.1). Catalysed by ribonucleoside-diphosphate reductase alpha chain: BTL_4704, BTL_5066, BTL_851; ribonucleoside-diphosphate reductase beta chain: BTL_852.
Step 4: dGDP <=> dGTP. ATP + dGDP <=> ADP + dGTP (R01857, EC 2.7.4.6). Catalysed by nucleoside-diphosphate kinase: BTL_1906.
Step 5: New starting compound: CDP => dCDP. dCDP + Thioredoxin disulfide + H2O <=> Thioredoxin + CDP (R02024, EC 1.17.4.1). Catalysed by ribonucleoside-diphosphate reductase alpha chain: BTL_4704, BTL_5066, BTL_851; ribonucleoside-diphosphate reductase beta chain: BTL_852.
Step 6: dCDP => dCTP. ATP + dCDP <=> ADP + dCTP (R02326, EC 2.7.4.6). Catalysed by nucleoside-diphosphate kinase: BTL_1906.
Step 7: New starting compound: UDP => dUDP. dUDP + Thioredoxin disulfide + H2O <=> Thioredoxin + UDP (R02018, EC 1.17.4.1). Catalysed by ribonucleoside-diphosphate reductase alpha chain: BTL_4704, BTL_5066, BTL_851; ribonucleoside-diphosphate reductase beta chain: BTL_852.
Step 8: dUDP => dUTP. ATP + dUDP <=> ADP + dUTP (R02331, EC 2.7.4.6). Catalysed by nucleoside-diphosphate kinase: BTL_1906.

Guanine ribonucleotide degradation, GMP => Urate (module M00959, complete in this genome):
Step 1: GMP => Guanosine. GMP + H2O <=> Guanosine + Orthophosphate (R01227, EC 3.1.3.5). Catalysed by 5'/3'-nucleotidase: surE.
Step 2: Guanosine <=> Guanine. Guanosine + Orthophosphate <=> Guanine + alpha-D-Ribose 1-phosphate (R02147, EC 2.4.2.1). Catalysed by purine-nucleoside/S-methyl-5'-thioadenosine phosphorylase / adenosine deaminase: BTL_1929.
Step 3: Guanine => Xanthine. Guanine + H2O <=> Xanthine + Ammonia (R01676, EC 3.5.4.3). Catalysed by guanine deaminase: guaD (BTL_1289).
Step 4: Xanthine => Urate. Reaction R02103 (xdhA, xdhB), as in step 7 of module M00958.

Purine degradation, xanthine => urea (module M00546, partly present):
Step 1: Xanthine => Urate. Reaction R02103 (xdhA, xdhB), as in step 7 of module M00958.
Step 2: Urate => 5-Hydroxyisourate. Reaction R02106 or R09514. No gene is listed for this step.
Step 3: 5-Hydroxyisourate => 5-Hydroxy-2-oxo-4-ureido-2,5-dihydro-1H-imidazole-5-carboxylate. 5-Hydroxyisourate + H2O <=> 5-Hydroxy-2-oxo-4-ureido-2,5-dihydro-1H-imidazole-5-carboxylate (R06601, EC 3.5.2.17). Catalysed by 5-hydroxyisourate hydrolase: uraH (BTL_1756).
Step 4: 5-Hydroxy-2-oxo-4-ureido-2,5-dihydro-1H-imidazole-5-carboxylate => (S)-Allantoin. 5-Hydroxy-2-oxo-4-ureido-2,5-dihydro-1H-imidazole-5-carboxylate <=> (S)-Allantoin + CO2 (R06604, EC 4.1.1.97). Catalysed by 2-oxo-4-hydroxy-4-carboxy-5-ureidoimidazoline decarboxylase: uraD (BTL_1752).
Step 5: (S)-Allantoin <=> Allantoate. (S)-Allantoin + H2O <=> Allantoate (R02425, EC 3.5.2.5). Catalysed by allantoinase: BTL_1751.
Step 6: Allantoate <=> Urea. Allantoate + H2O <=> (S)-Ureidoglycolate + Urea (R02422, EC 3.5.3.4). Catalysed by allantoicase: alc (BTL_1753), alc (BTL_898).

Further reactions:
D-Ribose 5-phosphate => 5-Phospho-alpha-D-ribose 1-diphosphate. ATP + D-Ribose 5-phosphate <=> AMP + 5-Phospho-alpha-D-ribose 1-diphosphate (R01049, EC 2.7.6.1). Catalysed by ribose-phosphate pyrophosphokinase: prs (BTL_3251), prs (BTL_3705).
1-(5'-Phosphoribosyl)-5-amino-4-imidazolecarboxamide <=> 5-Amino-4-imidazolecarboxyamide. 1-(5'-Phosphoribosyl)-5-amino-4-imidazolecarboxamide + Diphosphate <=> 5-Amino-4-imidazolecarboxyamide + 5-Phospho-alpha-D-ribose 1-diphosphate (R04378, EC 2.4.2.7). Catalysed by adenine phosphoribosyltransferase: apt (BTL_3232).
AMP => Adenine. AMP + H2O <=> Adenine + D-Ribose 5-phosphate (R00182, EC 3.2.2.4). Catalysed by AMP nucleosidase: amn (BTL_5720).
Adenine => Hypoxanthine. Adenine + H2O <=> Hypoxanthine + Ammonia (R01244, EC 3.5.4.2). Catalysed by adenine deaminase: add (BTL_1291).
Hypoxanthine => IMP. IMP + Diphosphate <=> Hypoxanthine + 5-Phospho-alpha-D-ribose 1-diphosphate (R01132, EC 2.4.2.8). Catalysed by hypoxanthine phosphoribosyltransferase: BTL_846.
dAMP <=> dADP. ATP + dAMP <=> ADP + dADP (R01547, EC 2.7.4.3). Catalysed by adenylate kinase: adk.
dAMP <=> Deoxyadenosine. dAMP + H2O <=> Deoxyadenosine + Orthophosphate (R02088, EC 3.1.3.5). Catalysed by 5'/3'-nucleotidase: surE.
AMP <=> Adenine. AMP + Diphosphate <=> Adenine + 5-Phospho-alpha-D-ribose 1-diphosphate (R00190, EC 2.4.2.7). Catalysed by adenine phosphoribosyltransferase: apt.
Adenosine <=> AMP. ATP + Adenosine <=> ADP + AMP (R00185, EC 2.7.1.20). Catalysed by adenosine kinase: BTL_855.
Adenosine <=> Adenine. Adenosine + Orthophosphate <=> Adenine + alpha-D-Ribose 1-phosphate (R01561, EC 2.4.2.1). Catalysed by purine-nucleoside/S-methyl-5'-thioadenosine phosphorylase / adenosine deaminase: BTL_1929.
Xanthine => Xanthosine 5'-phosphate. Xanthosine 5'-phosphate + Diphosphate <=> Xanthine + 5-Phospho-alpha-D-ribose 1-diphosphate (R02142, EC 2.4.2.8). Catalysed by hypoxanthine phosphoribosyltransferase: BTL_846.
Xanthosine 5'-phosphate => Xanthosine. Xanthosine 5'-phosphate + H2O <=> Xanthosine + Orthophosphate (R02719, EC 3.1.3.5). Catalysed by 5'/3'-nucleotidase: surE.
(S)-Allantoin <=> (R)(-)-Allantoin (R03925, EC 5.1.99.3). Catalysed by allantoin racemase: BTL_1750.
(S)-Ureidoglycolate <=> Urea + Glyoxylate. (S)-Ureidoglycolate <=> Glyoxylate + Urea (R00776, EC 4.3.2.3). Catalysed by ureidoglycolate lyase: BTL_1754, BTL_899.
Urea => HCO3- + Ammonia. Urea + 2 H2O <=> HCO3- + 2 Ammonia (R13420, EC 3.5.1.5). Catalysed by urease subunit alpha: ureC (BTL_1169); urease subunit beta: ureB (BTL_1170); urease subunit gamma: ureA (BTL_1171).
Carbamoyl phosphate => HCO3- + Ammonia. ATP + Ammonia + HCO3- <=> ADP + Carbamoyl phosphate + H2O (R00150, EC 2.7.2.2). Catalysed by carbamate kinase: arcC (BTL_2065).
P1,P4-Bis(5'-adenosyl)tetraphosphate => ADP. P1,P4-Bis(5'-adenosyl)tetraphosphate + H2O <=> 2 ADP (R00125, EC 3.6.1.41). Catalysed by bis(5'-nucleosyl)-tetraphosphatase (symmetrical): apaH (BTL_1141).
3',5'-Cyclic AMP => AMP. 3',5'-Cyclic AMP + H2O <=> AMP (R00191, EC 3.1.4.53). Catalysed by 3',5'-cyclic-AMP phosphodiesterase: BTL_2484.
ATP => dATP. ATP + Formate <=> dATP + CO2 + H2O (R11634, EC 1.1.98.6). Catalysed by ribonucleoside-triphosphate reductase (formate): nrdD (BTL_1501).
Guanine => GMP. GMP + Diphosphate <=> Guanine + 5-Phospho-alpha-D-ribose 1-diphosphate (R01229, EC 2.4.2.8). Catalysed by hypoxanthine phosphoribosyltransferase: BTL_846.
dGTP => dGMP. dGTP + H2O <=> dGMP + Diphosphate (R01855, EC 3.6.1.-). Catalysed by XTP/dITP diphosphohydrolase: rdgB (BTL_1260).
dGMP <=> Deoxyguanosine. dGMP + H2O <=> Deoxyguanosine + Orthophosphate (R01968, EC 3.1.3.5). Catalysed by 5'/3'-nucleotidase: surE.
dGMP <=> dGDP. ATP + dGMP <=> ADP + dGDP (R02090, EC 2.7.4.8). Catalysed by guanylate kinase: gmk.
N6-Succino-2-amino-2'-deoxyadenylate => dZMP. N6-Succino-2-amino-2'-deoxyadenylate <=> dZMP + Fumarate (R12851, EC 4.3.2.2). Catalysed by adenylosuccinate lyase: purB.
dZMP => dZDP. dZMP + ATP <=> dZDP + ADP (R12852, EC 2.7.4.8). Catalysed by guanylate kinase: gmk.
dZDP => dZTP. dZDP + ATP <=> dZTP + ADP (R12853, EC 2.7.4.6). Catalysed by nucleoside-diphosphate kinase: BTL_1906.
dGTP => Deoxyguanosine. dGTP + H2O <=> Deoxyguanosine + Triphosphate (R01856, EC 3.1.5.1). Catalysed by dGTPase: dgt (BTL_626).
GTP => Guanosine 3'-diphosphate 5'-triphosphate. ATP + GTP <=> AMP + Guanosine 3'-diphosphate 5'-triphosphate (R00429, EC 2.7.6.5). Catalysed by GTP pyrophosphokinase: BTL_2267; GTP diphosphokinase / guanosine-3',5'-bis(diphosphate) 3'-diphosphatase: BTL_1265; GTP pyrophosphokinase: BTL_2778.
Guanosine 3'-diphosphate 5'-triphosphate <=> Guanosine 3',5'-bis(diphosphate). Guanosine 3'-diphosphate 5'-triphosphate + H2O <=> Guanosine 3',5'-bis(diphosphate) + Orthophosphate (R03409, EC 3.6.1.11, 3.6.1.40). Catalysed by exopolyphosphatase / guanosine-5'-triphosphate,3'-diphosphate pyrophosphatase: BTL_2414.
Guanosine 3',5'-bis(diphosphate) <=> GDP. Guanosine 3',5'-bis(diphosphate) + H2O <=> GDP + Diphosphate (R00336, EC 3.1.7.2). Catalysed by GTP diphosphokinase / guanosine-3',5'-bis(diphosphate) 3'-diphosphatase: BTL_1265.
GTP => dGTP. GTP + Formate <=> dGTP + CO2 + H2O (R11633, EC 1.1.98.6). Catalysed by ribonucleoside-triphosphate reductase (formate): nrdD.
IDP <=> ITP. ATP + IDP <=> ADP + ITP (R00722, EC 2.7.4.6). Catalysed by nucleoside-diphosphate kinase: BTL_1906.
ITP => IMP. ITP + H2O <=> IMP + Diphosphate (R00720, EC 3.6.1.66). Catalysed by XTP/dITP diphosphohydrolase: rdgB.
ADP-ribose => D-Ribose 5-phosphate. ADP-ribose + H2O <=> AMP + D-Ribose 5-phosphate (R01054, EC 3.6.1.13, 3.6.1.-). Catalysed by ADP-ribose diphosphatase: BTL_2562.
alpha-D-Ribose 1-phosphate <=> D-Ribose 5-phosphate (R01057, EC 5.4.2.2). Catalysed by phosphomannomutase / phosphoglucomutase: BTL_1162.
XTP => Xanthosine 5'-phosphate. XTP + H2O <=> Xanthosine 5'-phosphate + Diphosphate (R02720, EC 3.6.1.66). Catalysed by XTP/dITP diphosphohydrolase: rdgB.
dIDP <=> dITP. ATP + dIDP <=> ADP + dITP (R03530, EC 2.7.4.6). Catalysed by nucleoside-diphosphate kinase: BTL_1906.
dITP => 2'-Deoxyinosine 5'-phosphate. dITP + H2O <=> 2'-Deoxyinosine 5'-phosphate + Diphosphate (R03531, EC 3.6.1.66). Catalysed by XTP/dITP diphosphohydrolase: rdgB.
2',3'-Cyclic AMP => 3'-AMP. 2',3'-Cyclic AMP + H2O <=> 3'-AMP (R03537, EC 3.1.4.16). Catalysed by 2',3'-cyclic-nucleotide 2'-phosphodiesterase / 3'-nucleotidase: cpdB (BTL_3353).
3'-AMP => Adenosine. 3'-AMP + H2O <=> Adenosine + Orthophosphate (R01562, EC 3.1.3.6). Catalysed by 2',3'-cyclic-nucleotide 2'-phosphodiesterase / 3'-nucleotidase: cpdB; 5'/3'-nucleotidase: surE.
2',3'-Cyclic GMP => Guanosine 3'-phosphate. 2',3'-Cyclic GMP + H2O <=> Guanosine 3'-phosphate (R05135, EC 3.1.4.16). Catalysed by 2',3'-cyclic-nucleotide 2'-phosphodiesterase / 3'-nucleotidase: cpdB.
Guanosine 3'-phosphate => Guanosine. Guanosine 3'-phosphate + H2O <=> Guanosine + Orthophosphate (R02148, EC 3.1.3.6). Catalysed by 2',3'-cyclic-nucleotide 2'-phosphodiesterase / 3'-nucleotidase: cpdB; 5'/3'-nucleotidase: surE.
Sulfate => Adenylyl sulfate. ATP + Sulfate <=> Diphosphate + Adenylyl sulfate (R00529, EC 2.7.7.4). Catalysed by sulfate adenylyltransferase subunit 1: cysN (BTL_2874); sulfate adenylyltransferase subunit 2: cysD (BTL_1653), cysD (BTL_2875).
Adenylyl sulfate => 3'-Phosphoadenylyl sulfate. ATP + Adenylyl sulfate <=> ADP + 3'-Phosphoadenylyl sulfate (R00509, EC 2.7.1.25). Catalysed by adenylylsulfate kinase: cysC (BTL_1508), cysC (BTL_1637), cysC (BTL_5560).

Modules complete in this genome:
De novo purine biosynthesis, PRPP + glutamine => IMP (M00048)
Adenine ribonucleotide biosynthesis, IMP => ADP,ATP (M00049)
Guanine ribonucleotide biosynthesis, IMP => GDP,GTP (M00050)
Deoxyribonucleotide biosynthesis, ADP/GDP/CDP/UDP => dATP/dGTP/dCTP/dUTP (M00053)
PRPP biosynthesis, ribose-5P => PRPP (M00005)
Guanine ribonucleotide degradation, GMP => Urate (M00959)
Adenine ribonucleotide degradation, AMP => Urate (M00958)
